One subsystem of AGORA2 Salmonella enterica subsp enterica serovar Heidelberg str SL476, a genome-scale metabolic model of Salmonella enterica subsp enterica serovar Heidelberg str SL476, version 2.01: 3 reactions and 8 genes.

reaction | equation | compartment | EC | gene rule | PMID
3-Sulfoalanine Carboxy-Lyase | L-cysteate(1-) + proton → Carbon dioxide + Taurine | cytosol | 4.1.1.15, 4.1.1.29 | WP_000978689.1 or WP_001278580.1 | -
L-arginine:taurine amidinotransferase | L-arginine + Taurine ⇌ Ornithine + Taurocyamine | cytosol | - | WP_001072435.1 or SEHA_RS13590 or SEHA_RS21525 or SEHA_RS00590 or WP_000130175.1 | -
Hypotaurine:NAD+ Oxidoreductase | Water + Hypotaurine + Nicotinamide adenine dinucleotide ⇌ proton + Nicotinamide adenine dinucleotide - reduced + Taurine | cytosol | - | WP_000160778.1 | -

Subsystem: Taurine and hypotaurine metabolism